iECW_1372 (Elkiscoming/network-science): Glycerophospholipid Metabolism (part 1 of 2)
Organism: an organism or community that the file does not name
246 reactions and 24 genes.

1. Acyl-(acyl carrier protein):phosphate acyltransferase (C12:0)
   Dodecanoyl-ACP (n-C12:0ACP) + H+ + Phosphate -> Dodecanoly-phosphate (n-C12:0) + Acyl carrier protein  (cytosol)
   Genes: acpP and plsX

2. Acyl-phosphate:glycerol-3-phosphate acyltransferase (C12:0)
   Dodecanoly-phosphate (n-C12:0) + Glycerol 3-phosphate -> Phosphate + H+ + 1-dodecanoyl-sn-glycerol 3-phosphate  (cytosol)
   Genes: ygiH

3. 1-tetradecanoyl-sn-glycerol 3-phosphate O-acyltransferase (n-C12:0), EC 2.3.1.51
   1-dodecanoyl-sn-glycerol 3-phosphate + Dodecanoyl-ACP (n-C12:0ACP) -> Acyl carrier protein + 1,2-didodecanoyl-sn-glycerol 3-phosphate  (cytosol)
   Genes: plsC

4. CDP-diacylglycerol synthetase (n-C12:0), EC 2.7.7.41
   CTP + H+ + 1,2-didodecanoyl-sn-glycerol 3-phosphate -> CDP-1,2-didodecanoylglycerol + Diphosphate  (cytosol)
   Genes: cdsA

5. CDP-Diacylglycerol pyrophostatase (n-C12:0), EC 3.6.1.26
   CDP-1,2-didodecanoylglycerol + H2O -> 2 H+ + 1,2-didodecanoyl-sn-glycerol 3-phosphate + CMP  (cytosol)
   Genes: cdh

6. Phosphatidate phosphatase (n-C12:0)
   H2O + 1,2-didodecanoyl-sn-glycerol 3-phosphate -> Phosphate + 1,2-Diacyl-sn-glycerol (didodecanoyl, n-C12:0)  (cytosol)
   Genes: pgpB

7. Diacylglycerol kinase (n-C12:0)
   ATP + 1,2-Diacyl-sn-glycerol (didodecanoyl, n-C12:0) -> ADP + 1,2-didodecanoyl-sn-glycerol 3-phosphate + H+  (cytosol)
   Genes: dgkA

8. Phosphatidylglycerol synthase (n-C12:0), EC 2.7.8.5
   CDP-1,2-didodecanoylglycerol + Glycerol 3-phosphate -> H+ + Phosphatidylglycerophosphate (didodecanoyl, n-C12:0) + CMP  (cytosol)
   Genes: pgsA

9. Phosphatidylglycerol phosphate phosphatase (n-C14:0), EC 3.1.3.27
   H2O + Phosphatidylglycerophosphate (didodecanoyl, n-C12:0) -> Phosphate + Phosphatidylglycerol (didodecanoyl, n-C12:0)  (cytosol)
   Genes: pgpB or pgpA

10. Lysophospholipase L2 (acyltransferase, 2-acyl-glycerophosphoethanolamine, n-C12:0)
   2-Acyl-sn-glycero-3-phosphoethanolamine (n-C12:0) + Phosphatidylglycerol (didodecanoyl, n-C12:0) -> Sn-Glycero-3-phosphoethanolamine + Acyl phosphatidylglycerol (n-C12:0)  (cytosol)
   Genes: pldB

11. Glycerophosphodiester phosphodiesterase (Glycerophosphoethanolamine), EC 3.1.4.2, 3.1.4.46
   H2O + Sn-Glycero-3-phosphoethanolamine -> Glycerol 3-phosphate + Ethanolamine + H+  (cytosol)
   Genes: ugpQ

12. Acyl-phosphate:glycerol-3-phosphate acyltransferase (C14:0)
   Glycerol 3-phosphate + Tetradecanoyl-phosphate (n-C14:0) -> 1-tetradecanoyl-sn-glycerol 3-phosphate + Phosphate + H+  (cytosol)
   Genes: ygiH

13. 1-tetradecanoyl-sn-glycerol 3-phosphate O-acyltransferase (n-C14:0), EC 2.3.1.51
   1-tetradecanoyl-sn-glycerol 3-phosphate + Myristoyl-ACP (n-C14:0ACP) -> 1,2-ditetradecanoyl-sn-glycerol 3-phosphate + Acyl carrier protein  (cytosol)
   Genes: plsC

14. CDP-diacylglycerol synthetase (n-C14:0), EC 2.7.7.41
   CTP + 1,2-ditetradecanoyl-sn-glycerol 3-phosphate + H+ -> CDP-1,2-ditetradecanoylglycerol + Diphosphate  (cytosol)
   Genes: cdsA

15. CDP-Diacylglycerol pyrophostatase (n-C14:0), EC 3.6.1.26
   CDP-1,2-ditetradecanoylglycerol + H2O -> 1,2-ditetradecanoyl-sn-glycerol 3-phosphate + 2 H+ + CMP  (cytosol)
   Genes: cdh

16. Phosphatidate phosphatase (n-C14:0)
   H2O + 1,2-ditetradecanoyl-sn-glycerol 3-phosphate -> 1,2-Diacyl-sn-glycerol (ditetradecanoyl, n-C14:0) + Phosphate  (cytosol)
   Genes: pgpB

17. Diacylglycerol kinase (n-C14:0)
   ATP + 1,2-Diacyl-sn-glycerol (ditetradecanoyl, n-C14:0) -> H+ + 1,2-ditetradecanoyl-sn-glycerol 3-phosphate + ADP  (cytosol)
   Genes: dgkA

18. Phosphatidylglycerol synthase (n-C14:0)
   CDP-1,2-ditetradecanoylglycerol + Glycerol 3-phosphate -> Phosphatidylglycerophosphate (ditetradecanoyl, n-C14:0) + H+ + CMP  (cytosol)
   Genes: pgsA

19. Phosphatidylglycerol phosphate phosphatase (n-C14:0)
   Phosphatidylglycerophosphate (ditetradecanoyl, n-C14:0) + H2O -> Phosphatidylglycerol (ditetradecanoyl, n-C14:0) + Phosphate  (cytosol)
   Genes: pgpB or pgpA

20. Lysophospholipase L2 (acyltransferase, 2-acyl-glycerophosphoethanolamine, n-C14:0)
   Phosphatidylglycerol (ditetradecanoyl, n-C14:0) + 2-Acyl-sn-glycero-3-phosphoethanolamine (n-C14:0) -> Acyl phosphatidylglycerol (n-C14:0) + Sn-Glycero-3-phosphoethanolamine  (cytosol)
   Genes: pldB

21. Lysophospholipase L2 (acyltransferase, 2-acyl-glycerophosphoglycerol, n-C14:0)
   Phosphatidylglycerol (ditetradecanoyl, n-C14:0) + 2-Acyl-sn-glycero-3-phosphoglycerol (n-C14:0) -> Acyl phosphatidylglycerol (n-C14:0) + Glycerophosphoglycerol  (cytosol)
   Genes: pldB

22. Glycerophosphodiester phosphodiesterase (Glycerophosphoglycerol), EC 3.1.4.46
   Glycerophosphoglycerol + H2O -> Glycerol 3-phosphate + H+ + Glycerol  (cytosol)
   Genes: ugpQ

23. Acyl-phosphate:glycerol-3-phosphate acyltransferase (C14:1)
   Tetradecanoyl-phosphate (n-C14:1) + Glycerol 3-phosphate -> Phosphate + H+ + 1-tetradec-7-enoyl-sn-glycerol 3-phosphate  (cytosol)
   Genes: ygiH

24. 1-tetradec-7-enoyl-sn-glycerol 3-phosphate O-acyltransferase (n-C14:1), EC 2.3.1.51
   Cis-tetradec-7-enoyl-[acyl-carrier protein] (n-C14:1) + 1-tetradec-7-enoyl-sn-glycerol 3-phosphate -> 1,2-ditetradec-7-enoyl-sn-glycerol 3-phosphate + Acyl carrier protein  (cytosol)
   Genes: plsC

25. CDP-diacylglycerol synthetase (n-C14:1), EC 2.7.7.41
   CTP + 1,2-ditetradec-7-enoyl-sn-glycerol 3-phosphate + H+ -> Diphosphate + CDP-1,2-ditetradec-7-enoylglycerol  (cytosol)
   Genes: cdsA

26. CDP-Diacylglycerol pyrophostatase (n-C14:1), EC 3.6.1.26
   H2O + CDP-1,2-ditetradec-7-enoylglycerol -> 1,2-ditetradec-7-enoyl-sn-glycerol 3-phosphate + CMP + 2 H+  (cytosol)
   Genes: cdh

27. Phosphatidate phosphatase (n-C14:1)
   1,2-ditetradec-7-enoyl-sn-glycerol 3-phosphate + H2O -> Phosphate + 1,2-Diacyl-sn-glycerol (ditetradec-7-enoyl, n-C14:1)  (cytosol)
   Genes: pgpB

28. Diacylglycerol kinase (n-C14:1)
   1,2-Diacyl-sn-glycerol (ditetradec-7-enoyl, n-C14:1) + ATP -> 1,2-ditetradec-7-enoyl-sn-glycerol 3-phosphate + H+ + ADP  (cytosol)
   Genes: dgkA

29. Phosphatidylglycerol synthase (n-C14:1)
   Glycerol 3-phosphate + CDP-1,2-ditetradec-7-enoylglycerol -> Phosphatidylglycerophosphate (ditetradec-7-enoyl, n-C14:1) + H+ + CMP  (cytosol)
   Genes: pgsA

30. Phosphatidylglycerol phosphate phosphatase (n-C14:1)
   Phosphatidylglycerophosphate (ditetradec-7-enoyl, n-C14:1) + H2O -> Phosphatidylglycerol (ditetradec-7-enoyl, n-C14:1) + Phosphate  (cytosol)
   Genes: pgpB or pgpA

31. Lysophospholipase L2 (acyltransferase, 2-acyl-glycerophosphoethanolamine, n-C14:1)
   Phosphatidylglycerol (ditetradec-7-enoyl, n-C14:1) + 2-Acyl-sn-glycero-3-phosphoethanolamine (n-C14:1) -> Acyl phosphatidylglycerol (n-C14:1) + Sn-Glycero-3-phosphoethanolamine  (cytosol)
   Genes: pldB

32. Lysophospholipase L2 (acyltransferase, 2-acyl-glycerophosphoglycerol, n-C14:1)
   Phosphatidylglycerol (ditetradec-7-enoyl, n-C14:1) + 2-Acyl-sn-glycero-3-phosphoglycerol (n-C14:1) -> Glycerophosphoglycerol + Acyl phosphatidylglycerol (n-C14:1)  (cytosol)
   Genes: pldB

33. Phosphatidylserine syntase (n-C14:1)
   L-Serine + CDP-1,2-ditetradec-7-enoylglycerol -> CMP + Phosphatidylserine (ditetradec-7-enoyl, n-C14:1) + H+  (cytosol)
   Genes: pssA

34. Phosphatidylserine decarboxylase (n-C14:1)
   Phosphatidylserine (ditetradec-7-enoyl, n-C14:1) + H+ -> CO2 + Phosphatidylethanolamine (ditetradec-7-enoyl, n-C14:1)  (cytosol)
   Genes: psd

35. Acyl-phosphate:glycerol-3-phosphate acyltransferase (C16:0)
   Glycerol 3-phosphate + Hexadecanoyl-phosphate (n-C16:0) -> 1-hexadecanoyl-sn-glycerol 3-phosphate + Phosphate + H+  (cytosol)
   Genes: ygiH

36. 1-hexadecanoyl-sn-glycerol 3-phosphate O-acyltransferase (n-C16:0), EC 2.3.1.51
   1-hexadecanoyl-sn-glycerol 3-phosphate + Palmitoyl-ACP (n-C16:0ACP) -> 1,2-dihexadecanoyl-sn-glycerol 3-phosphate + Acyl carrier protein  (cytosol)
   Genes: plsC

37. CDP-diacylglycerol synthetase (n-C16:0), EC 2.7.7.41
   CTP + 1,2-dihexadecanoyl-sn-glycerol 3-phosphate + H+ -> Diphosphate + CDP-1,2-dihexadecanoylglycerol  (cytosol)
   Genes: cdsA

38. CDP-Diacylglycerol pyrophostatase (n-C16:0), EC 3.6.1.26
   H2O + CDP-1,2-dihexadecanoylglycerol -> 2 H+ + 1,2-dihexadecanoyl-sn-glycerol 3-phosphate + CMP  (cytosol)
   Genes: cdh

39. Phosphatidate phosphatase (n-C16:0), EC 3.1.3.4
   1,2-dihexadecanoyl-sn-glycerol 3-phosphate + H2O -> 1,2-Diacyl-sn-glycerol (dihexadecanoyl, n-C16:0) + Phosphate  (cytosol)
   Genes: pgpB

40. Diacylglycerol kinase (n-C16:0), EC 2.7.1.107
   1,2-Diacyl-sn-glycerol (dihexadecanoyl, n-C16:0) + ATP -> 1,2-dihexadecanoyl-sn-glycerol 3-phosphate + H+ + ADP  (cytosol)
   Genes: dgkA

41. Phosphatidylglycerol synthase (n-C16:0), EC 2.7.8.5
   Glycerol 3-phosphate + CDP-1,2-dihexadecanoylglycerol -> Phosphatidylglycerophosphate (dihexadecanoyl, n-C16:0) + H+ + CMP  (cytosol)
   Genes: pgsA

42. Phosphatidylglycerol phosphate phosphatase (n-C16:0), EC 3.1.3.27
   H2O + Phosphatidylglycerophosphate (dihexadecanoyl, n-C16:0) -> Phosphatidylglycerol (dihexadecanoyl, n-C16:0) + Phosphate  (cytosol)
   Genes: pgpA or pgpB

43. Lysophospholipase L2 (acyltransferase, 2-acyl-glycerophosphoethanolamine, n-C16:0)
   Phosphatidylglycerol (dihexadecanoyl, n-C16:0) + 2-Acyl-sn-glycero-3-phosphoethanolamine (n-C16:0) -> Acyl phosphatidylglycerol (n-C16:0) + Sn-Glycero-3-phosphoethanolamine  (cytosol)
   Genes: pldB

44. Lysophospholipase L2 (acyltransferase, 2-acyl-glycerophosphoglycerol, n-C16:0)
   Phosphatidylglycerol (dihexadecanoyl, n-C16:0) + 2-Acyl-sn-glycero-3-phosphoglycerol (n-C16:0) -> Glycerophosphoglycerol + Acyl phosphatidylglycerol (n-C16:0)  (cytosol)
   Genes: pldB

45. Phosphatidylserine syntase (n-C16:0), EC 2.7.8.8
   L-Serine + CDP-1,2-dihexadecanoylglycerol -> CMP + H+ + Phosphatidylserine (dihexadecanoyl, n-C16:0)  (cytosol)
   Genes: pssA

46. Phosphatidylserine decarboxylase (n-C16:0), EC 4.1.1.65
   H+ + Phosphatidylserine (dihexadecanoyl, n-C16:0) -> CO2 + Phosphatidylethanolamine (dihexadecanoyl, n-C16:0)  (cytosol)
   Genes: psd

47. Acyl-phosphate:glycerol-3-phosphate acyltransferase (C16:1)
   Hexadecanoyl-phosphate (n-C16:1) + Glycerol 3-phosphate -> Phosphate + H+ + 1-hexadec-9-enoyl-sn-glycerol 3-phosphate  (cytosol)
   Genes: ygiH

48. 1-hexadec-7-enoyl-sn-glycerol 3-phosphate O-acyltransferase (n-C16:1), EC 2.3.1.51
   1-hexadec-9-enoyl-sn-glycerol 3-phosphate + Cis-hexadec-9-enoyl-[acyl-carrier protein] (n-C16:1) -> 1,2-dihexadec-9-enoyl-sn-glycerol 3-phosphate + Acyl carrier protein  (cytosol)
   Genes: plsC

49. CDP-diacylglycerol synthetase (n-C16:1), EC 2.7.7.41
   CTP + 1,2-dihexadec-9-enoyl-sn-glycerol 3-phosphate + H+ -> Diphosphate + CDP-1,2-dihexadec-9-enoylglycerol  (cytosol)
   Genes: cdsA

50. CDP-Diacylglycerol pyrophostatase (n-C16:1), EC 3.6.1.26
   H2O + CDP-1,2-dihexadec-9-enoylglycerol -> 1,2-dihexadec-9-enoyl-sn-glycerol 3-phosphate + CMP + 2 H+  (cytosol)
   Genes: cdh

51. Phosphatidate phosphatase (n-C16:1)
   1,2-dihexadec-9-enoyl-sn-glycerol 3-phosphate + H2O -> 1,2-Diacyl-sn-glycerol (dihexadec-9-enoyl, n-C16:1) + Phosphate  (cytosol)
   Genes: pgpB

52. Diacylglycerol kinase (n-C16:1)
   1,2-Diacyl-sn-glycerol (dihexadec-9-enoyl, n-C16:1) + ATP -> 1,2-dihexadec-9-enoyl-sn-glycerol 3-phosphate + ADP + H+  (cytosol)
   Genes: dgkA

53. Phosphatidylglycerol synthase (n-C16:1), EC 2.7.8.5
   Glycerol 3-phosphate + CDP-1,2-dihexadec-9-enoylglycerol -> CMP + Phosphatidylglycerophosphate (dihexadec-9-enoyl, n-C16:1) + H+  (cytosol)
   Genes: pgsA

54. Phosphatidylglycerol phosphate phosphatase (n-C16:1), EC 3.1.3.27
   Phosphatidylglycerophosphate (dihexadec-9-enoyl, n-C16:1) + H2O -> Phosphatidylglycerol (dihexadec-9-enoyl, n-C16:1) + Phosphate  (cytosol)
   Genes: pgpB or pgpA

55. Cyclopropane fatty acid synthase (Phosphatidylglycerol, n-C16:0), EC 2.1.1.79
   Phosphatidylglycerol (dihexadec-9-enoyl, n-C16:1) + 2 S-Adenosyl-L-methionine -> Cyclopropane phosphatidylglycerol (dihexadec-9,10-cyclo-anoyl, n-C16:0 cyclo) + 2 S-Adenosyl-L-homocysteine + 2 H+  (cytosol)
   Genes: cfa

56. Lysophospholipase L2 (acyltransferase, 2-acyl-glycerophosphoethanolamine, n-C16:1)
   Phosphatidylglycerol (dihexadec-9-enoyl, n-C16:1) + 2-Acyl-sn-glycero-3-phosphoethanolamine (n-C16:1) -> Acyl phosphatidylglycerol (n-C16:1) + Sn-Glycero-3-phosphoethanolamine  (cytosol)
   Genes: pldB

57. Lysophospholipase L2 (acyltransferase, 2-acyl-glycerophosphoglycerol, n-C16:1)
   2-Acyl-sn-glycero-3-phosphoglycerol (n-C16:1) + Phosphatidylglycerol (dihexadec-9-enoyl, n-C16:1) -> Acyl phosphatidylglycerol (n-C16:1) + Glycerophosphoglycerol  (cytosol)
   Genes: pldB

58. Phosphatidylserine syntase (n-C16:1), EC 2.7.8.8
   L-Serine + CDP-1,2-dihexadec-9-enoylglycerol -> H+ + Phosphatidylserine (dihexadec-9-enoyl, n-C16:1) + CMP  (cytosol)
   Genes: pssA

59. Phosphatidylserine decarboxylase (n-C16:1), EC 4.1.1.65
   H+ + Phosphatidylserine (dihexadec-9-enoyl, n-C16:1) -> CO2 + Phosphatidylethanolamine (dihexadec-9enoyl, n-C16:1)  (cytosol)
   Genes: psd

60. Cyclopropane fatty acid synthase (Phosphatidylethanolamine, n-C16:0), EC 2.1.1.79
   2 S-Adenosyl-L-methionine + Phosphatidylethanolamine (dihexadec-9enoyl, n-C16:1) -> Cyclopropane phosphatidylethanolamine (dihexadec-9,10-cyclo-anoyl, n-C16:0 cyclo) + 2 H+ + 2 S-Adenosyl-L-homocysteine  (cytosol)
   Genes: cfa

61. Acyl-phosphate:glycerol-3-phosphate acyltransferase (C18:0)
   Glycerol 3-phosphate + Octadecanoyl-phosphate (n-C18:0) -> Phosphate + H+ + 1-octadecanoyl-sn-glycerol 3-phosphate  (cytosol)
   Genes: ygiH

62. 1-octadecanoyl-sn-glycerol 3-phosphate O-acyltransferase (n-C18:0), EC 2.3.1.51
   Octadecanoyl-ACP (n-C18:0ACP) + 1-octadecanoyl-sn-glycerol 3-phosphate -> Acyl carrier protein + 1,2-dioctadecanoyl-sn-glycerol 3-phosphate  (cytosol)
   Genes: plsC

63. CDP-diacylglycerol synthetase (n-C18:0), EC 2.7.7.41
   CTP + H+ + 1,2-dioctadecanoyl-sn-glycerol 3-phosphate -> CDP-1,2-dioctadecanoylglycerol + Diphosphate  (cytosol)
   Genes: cdsA

64. CDP-Diacylglycerol pyrophostatase (n-C18:0), EC 3.6.1.26
   CDP-1,2-dioctadecanoylglycerol + H2O -> 2 H+ + CMP + 1,2-dioctadecanoyl-sn-glycerol 3-phosphate  (cytosol)
   Genes: cdh

65. Phosphatidate phosphatase (n-C18:0)
   H2O + 1,2-dioctadecanoyl-sn-glycerol 3-phosphate -> 1,2-Diacyl-sn-glycerol (dioctadecanoyl, n-C18:0) + Phosphate  (cytosol)
   Genes: pgpB

66. Diacylglycerol kinase (n-C18:0)
   1,2-Diacyl-sn-glycerol (dioctadecanoyl, n-C18:0) + ATP -> H+ + ADP + 1,2-dioctadecanoyl-sn-glycerol 3-phosphate  (cytosol)
   Genes: dgkA

67. Phosphatidylglycerol synthase (n-C18:0), EC 2.7.8.5
   Glycerol 3-phosphate + CDP-1,2-dioctadecanoylglycerol -> H+ + Phosphatidylglycerophosphate (dioctadecanoyl, n-C18:0) + CMP  (cytosol)
   Genes: pgsA

68. Phosphatidylglycerol phosphate phosphatase (n-C18:0), EC 3.1.3.27
   H2O + Phosphatidylglycerophosphate (dioctadecanoyl, n-C18:0) -> Phosphate + Phosphatidylglycerol (dioctadecanoyl, n-C18:0)  (cytosol)
   Genes: pgpA or pgpB

69. Lysophospholipase L2 (acyltransferase, 2-acyl-glycerophosphoethanolamine, n-C18:0)
   2-Acyl-sn-glycero-3-phosphoethanolamine (n-C18:0) + Phosphatidylglycerol (dioctadecanoyl, n-C18:0) -> Acyl phosphatidylglycerol (n-C18:0) + Sn-Glycero-3-phosphoethanolamine  (cytosol)
   Genes: pldB

70. Lysophospholipase L2 (acyltransferase, 2-acyl-glycerophosphoglycerol, n-C18:0)
   Phosphatidylglycerol (dioctadecanoyl, n-C18:0) + 2-Acyl-sn-glycero-3-phosphoglycerol (n-C18:0) -> Acyl phosphatidylglycerol (n-C18:0) + Glycerophosphoglycerol  (cytosol)
   Genes: pldB

71. Phosphatidylserine syntase (n-C18:0), EC 2.7.8.8
   CDP-1,2-dioctadecanoylglycerol + L-Serine -> H+ + Phosphatidylserine (dioctadecanoyl, n-C18:0) + CMP  (cytosol)
   Genes: pssA

72. Phosphatidylserine decarboxylase (n-C18:0), EC 4.1.1.65
   Phosphatidylserine (dioctadecanoyl, n-C18:0) + H+ -> CO2 + Phosphatidylethanolamine (dioctadecanoyl, n-C18:0)  (cytosol)
   Genes: psd

73. Acyl-phosphate:glycerol-3-phosphate acyltransferase (C18:1)
   Glycerol 3-phosphate + Octadecanoyl-phosphate (n-C18:1) -> 1-octadec-11-enoyl-sn-glycerol 3-phosphate + Phosphate + H+  (cytosol)
   Genes: ygiH

74. 1-octadec-7-enoyl-sn-glycerol 3-phosphate O-acyltransferase (n-C18:1), EC 2.3.1.51
   1-octadec-11-enoyl-sn-glycerol 3-phosphate + Cis-octadec-11-enoyl-[acyl-carrier protein] (n-C18:1) -> Acyl carrier protein + 1,2-dioctadec-11-enoyl-sn-glycerol 3-phosphate  (cytosol)
   Genes: plsC

75. CDP-diacylglycerol synthetase (n-C18:1), EC 2.7.7.41
   CTP + 1,2-dioctadec-11-enoyl-sn-glycerol 3-phosphate + H+ -> Diphosphate + CDP-1,2-dioctadec-11-enoylglycerol  (cytosol)
   Genes: cdsA

76. CDP-Diacylglycerol pyrophostatase (n-C18:1), EC 3.6.1.26
   H2O + CDP-1,2-dioctadec-11-enoylglycerol -> 2 H+ + 1,2-dioctadec-11-enoyl-sn-glycerol 3-phosphate + CMP  (cytosol)
   Genes: cdh

77. Phosphatidate phosphatase (n-C18:1)
   H2O + 1,2-dioctadec-11-enoyl-sn-glycerol 3-phosphate -> 1,2-Diacyl-sn-glycerol (dioctadec-11-enoyl, n-C18:1) + Phosphate  (cytosol)
   Genes: pgpB

78. Diacylglycerol kinase (n-C18:1)
   1,2-Diacyl-sn-glycerol (dioctadec-11-enoyl, n-C18:1) + ATP -> 1,2-dioctadec-11-enoyl-sn-glycerol 3-phosphate + ADP + H+  (cytosol)
   Genes: dgkA

79. Phosphatidylglycerol synthase (n-C18:1), EC 2.7.8.5
   Glycerol 3-phosphate + CDP-1,2-dioctadec-11-enoylglycerol -> CMP + H+ + Phosphatidylglycerophosphate (dioctadec-11-enoyl, n-C18:1)  (cytosol)
   Genes: pgsA

80. Phosphatidylglycerol phosphate phosphatase (n-C18:1), EC 3.1.3.27
   H2O + Phosphatidylglycerophosphate (dioctadec-11-enoyl, n-C18:1) -> Phosphate + Phosphatidylglycerol (dioctadec-11-enoyl, n-C18:1)  (cytosol)
   Genes: pgpB or pgpA

81. Cyclopropane fatty acid synthase (Phosphatidylglycerol, n-C18:0), EC 2.1.1.79
   2 S-Adenosyl-L-methionine + Phosphatidylglycerol (dioctadec-11-enoyl, n-C18:1) -> Cyclopropane phosphatidylglycerol (dioctadec-11,12-cyclo-anoyl, n-C18:0 cyclo) + 2 S-Adenosyl-L-homocysteine + 2 H+  (cytosol)
   Genes: cfa

82. Lysophospholipase L2 (acyltransferase, 2-acyl-glycerophosphoethanolamine, n-C18:1)
   2-Acyl-sn-glycero-3-phosphoethanolamine (n-C18:1) + Phosphatidylglycerol (dioctadec-11-enoyl, n-C18:1) -> Acyl phosphatidylglycerol (n-C18:1) + Sn-Glycero-3-phosphoethanolamine  (cytosol)
   Genes: pldB

83. Lysophospholipase L2 (acyltransferase, 2-acyl-glycerophosphoglycerol, n-C18:1)
   Phosphatidylglycerol (dioctadec-11-enoyl, n-C18:1) + 2-Acyl-sn-glycero-3-phosphoglycerol (n-C18:1) -> Acyl phosphatidylglycerol (n-C18:1) + Glycerophosphoglycerol  (cytosol)
   Genes: pldB

84. Phosphatidylserine syntase (n-C18:1), EC 2.7.8.8
   L-Serine + CDP-1,2-dioctadec-11-enoylglycerol -> Phosphatidylserine (dioctadec-11-enoyl, n-C18:1) + H+ + CMP  (cytosol)
   Genes: pssA

85. Phosphatidylserine decarboxylase (n-C18:1), EC 4.1.1.65
   Phosphatidylserine (dioctadec-11-enoyl, n-C18:1) + H+ -> Phosphatidylethanolamine (dioctadec-11-enoyl, n-C18:1) + CO2  (cytosol)
   Genes: psd

86. Cyclopropane fatty acid synthase (Phosphatidylethanolamine, n-C18:0), EC 2.1.1.79
   Phosphatidylethanolamine (dioctadec-11-enoyl, n-C18:1) + 2 S-Adenosyl-L-methionine -> Cyclopropane phosphatidylethanolamine (dioctadec-11,12-cyclo-anoyl, n-C18:0 cyclo) + 2 S-Adenosyl-L-homocysteine + 2 H+  (cytosol)
   Genes: cfa

87. Glycerol-3-phosphate acyltransferase (C12:0), EC 2.3.1.15
   Glycerol 3-phosphate + Dodecanoyl-ACP (n-C12:0ACP) -> 1-dodecanoyl-sn-glycerol 3-phosphate + Acyl carrier protein  (cytosol)
   Genes: acpP and plsB

88. Glycerol-3-phosphate acyltransferase (C14:0), EC 2.3.1.15
   Glycerol 3-phosphate + Myristoyl-ACP (n-C14:0ACP) -> 1-tetradecanoyl-sn-glycerol 3-phosphate + Acyl carrier protein  (cytosol)
   Genes: acpP and plsB

89. Glycerol-3-phosphate acyltransferase (C14:1), EC 2.3.1.15
   Cis-tetradec-7-enoyl-[acyl-carrier protein] (n-C14:1) + Glycerol 3-phosphate -> Acyl carrier protein + 1-tetradec-7-enoyl-sn-glycerol 3-phosphate  (cytosol)
   Genes: acpP and plsB

90. Glycerol-3-phosphate acyltransferase (C16:0), EC 2.3.1.15
   Glycerol 3-phosphate + Palmitoyl-ACP (n-C16:0ACP) -> Acyl carrier protein + 1-hexadecanoyl-sn-glycerol 3-phosphate  (cytosol)
   Genes: acpP and plsB

91. Glycerol-3-phosphate acyltransferase (C16:1), EC 2.3.1.15
   Glycerol 3-phosphate + Cis-hexadec-9-enoyl-[acyl-carrier protein] (n-C16:1) -> 1-hexadec-9-enoyl-sn-glycerol 3-phosphate + Acyl carrier protein  (cytosol)
   Genes: acpP and plsB

92. Glycerol-3-phosphate acyltransferase (C18:0), EC 2.3.1.15
   Glycerol 3-phosphate + Octadecanoyl-ACP (n-C18:0ACP) -> Acyl carrier protein + 1-octadecanoyl-sn-glycerol 3-phosphate  (cytosol)
   Genes: acpP and plsB

93. Glycerol-3-phosphate acyltransferase (C18:1), EC 2.3.1.15
   Cis-octadec-11-enoyl-[acyl-carrier protein] (n-C18:1) + Glycerol 3-phosphate -> 1-octadec-11-enoyl-sn-glycerol 3-phosphate + Acyl carrier protein  (cytosol)
   Genes: acpP and plsB

94. Phosphatidylserine syntase (n-C14:0)
   CDP-1,2-ditetradecanoylglycerol + L-Serine -> Phosphatidylserine (ditetradecanoyl, n-C14:0) + H+ + CMP  (cytosol)
   Genes: pssA

95. Phosphatidylserine decarboxylase (n-C14:0)
   Phosphatidylserine (ditetradecanoyl, n-C14:0) + H+ -> CO2 + Phosphatidylethanolamine (ditetradecanoyl, n-C14:0)  (cytosol)
   Genes: psd

96. Lysophospholipase L2 (acyltransferase, 2-acyl-glycerophosphoglycerol, n-C12:0)
   2-Acyl-sn-glycero-3-phosphoglycerol (n-C12:0) + Phosphatidylglycerol (didodecanoyl, n-C12:0) -> Glycerophosphoglycerol + Acyl phosphatidylglycerol (n-C12:0)  (cytosol)
   Genes: pldB

97. Phosphatidylserine syntase (n-C12:0), EC 2.7.8.8
   CDP-1,2-didodecanoylglycerol + L-Serine -> Phosphatidylserine (didodecanoyl, n-C12:0) + H+ + CMP  (cytosol)
   Genes: pssA

98. Phosphatidylserine decarboxylase (n-C12:0), EC 4.1.1.65
   Phosphatidylserine (didodecanoyl, n-C12:0) + H+ -> Phosphatidylethanolamine (didodecanoyl, n-C12:0) + CO2  (cytosol)
   Genes: psd

99. Acylphosphatase (C12:0)
   Dodecanoly-phosphate (n-C12:0) + H2O -> Dodecanoate (n-C12:0) + Phosphate + 2 H+  (cytosol)
   Genes: yccX

100. 2-acyl-glycerophospho-ethanolamine acyltransferase (n-C12:0)
   ATP + Dodecanoate (n-C12:0) + 2-Acyl-sn-glycero-3-phosphoethanolamine (n-C12:0) -> Phosphatidylethanolamine (didodecanoyl, n-C12:0) + Diphosphate + AMP  (cytosol)
   Genes: aas

101. 2-acyl-glycerophospho-glycerol acyltransferase (n-C12:0)
   ATP + Dodecanoate (n-C12:0) + 2-Acyl-sn-glycero-3-phosphoglycerol (n-C12:0) -> Diphosphate + AMP + Phosphatidylglycerol (didodecanoyl, n-C12:0)  (cytosol)
   Genes: aas

102. Acyl-(acyl carrier protein):phosphate acyltransferase (C14:0)
   Phosphate + H+ + Myristoyl-ACP (n-C14:0ACP) -> Tetradecanoyl-phosphate (n-C14:0) + Acyl carrier protein  (cytosol)
   Genes: acpP and plsX

103. Acylphosphatase (C14:0)
   Tetradecanoyl-phosphate (n-C14:0) + H2O -> Phosphate + 2 H+ + Tetradecanoate (n-C14:0)  (cytosol)
   Genes: yccX

104. 2-acyl-glycerophospho-ethanolamine acyltransferase (n-C14:0)
   ATP + 2-Acyl-sn-glycero-3-phosphoethanolamine (n-C14:0) + Tetradecanoate (n-C14:0) -> Phosphatidylethanolamine (ditetradecanoyl, n-C14:0) + Diphosphate + AMP  (cytosol)
   Genes: aas

105. 2-acyl-glycerophospho-glycerol acyltransferase (n-C14:0)
   ATP + 2-Acyl-sn-glycero-3-phosphoglycerol (n-C14:0) + Tetradecanoate (n-C14:0) -> Diphosphate + Phosphatidylglycerol (ditetradecanoyl, n-C14:0) + AMP  (cytosol)
   Genes: aas

106. Acyl-(acyl carrier protein):phosphate acyltransferase (C14:1)
   Cis-tetradec-7-enoyl-[acyl-carrier protein] (n-C14:1) + H+ + Phosphate -> Tetradecanoyl-phosphate (n-C14:1) + Acyl carrier protein  (cytosol)
   Genes: acpP and plsX

107. Acylphosphatase (C14:1)
   Tetradecanoyl-phosphate (n-C14:1) + H2O -> Phosphate + 2 H+ + Tetradecenoate (n-C14:1)  (cytosol)
   Genes: yccX

108. 2-acyl-glycerophospho-ethanolamine acyltransferase (n-C14:1)
   ATP + 2-Acyl-sn-glycero-3-phosphoethanolamine (n-C14:1) + Tetradecenoate (n-C14:1) -> Diphosphate + AMP + Phosphatidylethanolamine (ditetradec-7-enoyl, n-C14:1)  (cytosol)
   Genes: aas

109. 2-acyl-glycerophospho-glycerol acyltransferase (n-C14:1)
   2-Acyl-sn-glycero-3-phosphoglycerol (n-C14:1) + ATP + Tetradecenoate (n-C14:1) -> Phosphatidylglycerol (ditetradec-7-enoyl, n-C14:1) + Diphosphate + AMP  (cytosol)
   Genes: aas

110. Acyl-(acyl carrier protein):phosphate acyltransferase (C16:0)
   Phosphate + Palmitoyl-ACP (n-C16:0ACP) + H+ -> Acyl carrier protein + Hexadecanoyl-phosphate (n-C16:0)  (cytosol)
   Genes: acpP and plsX

111. Acylphosphatase (C16:0)
   H2O + Hexadecanoyl-phosphate (n-C16:0) -> Phosphate + Hexadecanoate (n-C16:0) + 2 H+  (cytosol)
   Genes: yccX

112. 2-acyl-glycerophospho-ethanolamine acyltransferase (n-C16:0), EC 2.3.1.40
   ATP + 2-Acyl-sn-glycero-3-phosphoethanolamine (n-C16:0) + Hexadecanoate (n-C16:0) -> Diphosphate + AMP + Phosphatidylethanolamine (dihexadecanoyl, n-C16:0)  (cytosol)
   Genes: aas

113. 2-acyl-glycerophospho-glycerol acyltransferase (n-C16:0)
   2-Acyl-sn-glycero-3-phosphoglycerol (n-C16:0) + ATP + Hexadecanoate (n-C16:0) -> Diphosphate + AMP + Phosphatidylglycerol (dihexadecanoyl, n-C16:0)  (cytosol)
   Genes: aas

114. Acyl-(acyl carrier protein):phosphate acyltransferase (C16:1)
   H+ + Cis-hexadec-9-enoyl-[acyl-carrier protein] (n-C16:1) + Phosphate -> Hexadecanoyl-phosphate (n-C16:1) + Acyl carrier protein  (cytosol)
   Genes: acpP and plsX

115. Acylphosphatase (C16:1)
   Hexadecanoyl-phosphate (n-C16:1) + H2O -> Hexadecenoate (n-C16:1) + Phosphate + 2 H+  (cytosol)
   Genes: yccX

116. 2-acyl-glycerophospho-ethanolamine acyltransferase (n-C16:1)
   ATP + 2-Acyl-sn-glycero-3-phosphoethanolamine (n-C16:1) + Hexadecenoate (n-C16:1) -> Diphosphate + Phosphatidylethanolamine (dihexadec-9enoyl, n-C16:1) + AMP  (cytosol)
   Genes: aas

117. 2-acyl-glycerophospho-glycerol acyltransferase (n-C16:1)
   ATP + 2-Acyl-sn-glycero-3-phosphoglycerol (n-C16:1) + Hexadecenoate (n-C16:1) -> Diphosphate + Phosphatidylglycerol (dihexadec-9-enoyl, n-C16:1) + AMP  (cytosol)
   Genes: aas

118. Acyl-(acyl carrier protein):phosphate acyltransferase (C18:0)
   Octadecanoyl-ACP (n-C18:0ACP) + Phosphate + H+ -> Acyl carrier protein + Octadecanoyl-phosphate (n-C18:0)  (cytosol)
   Genes: acpP and plsX

119. Acylphosphatase (C18:0)
   H2O + Octadecanoyl-phosphate (n-C18:0) -> Phosphate + 2 H+ + Octadecanoate (n-C18:0)  (cytosol)
   Genes: yccX

120. 2-acyl-glycerophospho-ethanolamine acyltransferase (n-C18:0), EC 2.3.1.40
   ATP + Octadecanoate (n-C18:0) + 2-Acyl-sn-glycero-3-phosphoethanolamine (n-C18:0) -> Phosphatidylethanolamine (dioctadecanoyl, n-C18:0) + Diphosphate + AMP  (cytosol)
   Genes: aas

121. 2-acyl-glycerophospho-glycerol acyltransferase (n-C18:0)
   ATP + Octadecanoate (n-C18:0) + 2-Acyl-sn-glycero-3-phosphoglycerol (n-C18:0) -> Phosphatidylglycerol (dioctadecanoyl, n-C18:0) + Diphosphate + AMP  (cytosol)
   Genes: aas

122. Acyl-(acyl carrier protein):phosphate acyltransferase (C18:1)
   Cis-octadec-11-enoyl-[acyl-carrier protein] (n-C18:1) + Phosphate + H+ -> Octadecanoyl-phosphate (n-C18:1) + Acyl carrier protein  (cytosol)
   Genes: acpP and plsX

123. Acylphosphatase (C18:1)
   H2O + Octadecanoyl-phosphate (n-C18:1) -> Octadecenoate (n-C18:1) + Phosphate + 2 H+  (cytosol)
   Genes: yccX

124. 2-acyl-glycerophospho-ethanolamine acyltransferase (n-C18:1)
   2-Acyl-sn-glycero-3-phosphoethanolamine (n-C18:1) + ATP + Octadecenoate (n-C18:1) -> Diphosphate + AMP + Phosphatidylethanolamine (dioctadec-11-enoyl, n-C18:1)  (cytosol)
   Genes: aas